Glycerophospholipid metabolism in Helicobacter pylori HPAG1
Subsystem of 357544.13 (emmamglass/PATHGENN), a genome-scale metabolic model of Helicobacter pylori HPAG1. It holds 15 reactions and 10 genes.
The model file names no subsystems; reactions are grouped by the subsystem or pathway that their identifiers have in BiGG, VMH, KEGG or MetaCyc, so a group may be only a fragment of its pathway.
Identifiers like hpa:HPAG1_1304 are KEGG genes, often of other species, which seem to stand in for this genome's matching genes.

reaction | equation | compartment | EC | gene rule | PMID
rxn06090_c: Phsophatidyl-L-serine carboxy-lyase | ps_BS + H+ <=> Phosphatidylethanolamine + CO2 | cytosol | 4.1.1.65 | hpa:HPAG1_1304 or lbj:LBJ_1632 | -
rxn06086_c: Phosphatidylethanolamine phosphatidohydrolase | H2O + Phosphatidylethanolamine <=> H+ + Aminoethanol + 1,2-diacyl-sn-glycerol 3-phosphate | cytosol | 3.1.4.4 | hmr:Hipma_0927 | -
rxn06043_c: CTP:phosphatidate cytidyltransferase | CTP + 1,2-diacyl-sn-glycerol 3-phosphate <=> PPi + CDP-diacylglycerol | cytosol | 2.7.7.41 | hpa:HPAG1_0216 | -
rxn06045_c: CDPdiacylglycerol:sn-glycerol-3-phosphate 3-phosphatidyltransferase | Glycerol-3-phosphate + CDP-diacylglycerol <=> CMP + H+ + Phosphatidylglycerophosphate | cytosol | 2.7.8.5 | hpa:HPAG1_0430 | -
rxn06080_c: Phosphatidylglycerophosphate phosphohydrolase | Phosphatidylglycerophosphate + H2O <=> Phosphate + Phosphatidylglycerol | cytosol | 3.1.3.27 | hpa:HPAG1_0721 | -
rxn07267_c: cardiolipin synthase | 2 Phosphatidylglycerol <=> Glycerol + Cardiolipin | cytosol | 2.7.8.- | acit:HPK19_19135 | -
rxn06041_c: CDPdiacylglycerol phosphatidylhydrolase | H2O + CDP-diacylglycerol <=> CMP + 2 H+ + 1,2-diacyl-sn-glycerol 3-phosphate | cytosol | 3.6.1.26 | hpa:HPAG1_0854 | -
rxn05963_c: Phosphatidylcholine phosphatidohydrolase | Lecithin + H2O <=> Choline + H+ + 1,2-diacyl-sn-glycerol 3-phosphate | cytosol | 3.1.4.4 | hmr:Hipma_0927 | -
rxn06088_c: Phosphatidylethanolamine 2-acylhydrolase | H2O + Phosphatidylethanolamine <=> L-2-Lysophosphatidylethanolamine + Carboxylic acid + H+ | cytosol | 3.1.1.4 | hpa:HPAG1_0475 | -
rxn06562_c: Phosphatidylserine 1-acylhydrolase | H2O + ps_BS <=> 2-Acyl-sn-glycero-3-phosphoserine + Carboxylic acid + H+ | cytosol | 3.1.1.32 | hpa:HPAG1_0475 | -
rxn06089_c: Phosphatidylethanolamine 1-acylhydrolase | H2O + Phosphatidylethanolamine <=> L-1-Lysophosphatidylethanolamine + Carboxylic acid + H+ | cytosol | 3.1.1.32 | hpa:HPAG1_0475 | -
rxn37873_c: 1.1.1.8-RXN | NAD + Glycerol-3-phosphate <=> NADH + H+ + Glycerone-phosphate | cytosol | 1.1.1.8, 1.1.1.94 | hpa:HPAG1_0945 | -
rxn31786_c: Glycerol-3-Phosphate Dehydrogenase (Nad(P)+)-(Nadp) | NADP + Glycerol-3-phosphate <=> NADPH + H+ + Glycerone-phosphate | cytosol | 1.1.1.94 | hpa:HPAG1_0945 | -
rxn15169_c: Phosphatidylcholine 2-acylhydrolase | H2O + Lecithin <=> 2-Lysolecithin + Fatty acid + H+ | cytosol | 3.1.1.4 | hpa:HPAG1_0475 | -
rxn15170_c: Phosphatidylcholine 1-acylhydrolase | H2O + Lecithin <=> 3-Lysolecithin + H+ + Fatty acid | cytosol | 3.1.1.32 | hpa:HPAG1_0475 | -